Cardiolipin Biosynthesis CL(i-12:0/a-13:0/i-20:0/23:0) (SMP0542283)

Organism: Bos taurus
Category: Metabolite Pathway / Metabolic
Propagated by homology from SMP0357294

Summary
Cardiolipin (CL) is an important component of the inner mitochondrial membrane where it constitutes about 20% of the total lipid composition. It is essential for the optimal function of numerous enzymes that are involved in mitochondrial energy metabolism (Wikipedia). Cardiolipin biosynthesis occurs mainly in the mitochondria, but there also exists an alternative synthesis route for CDP-diacylglycerol that takes place in the endoplasmic reticulum. This second route may supplement this pathway. All membrane-localized enzymes are coloured dark green in the image. First, dihydroxyacetone phosphate (or glycerone phosphate) from glycolysis is used by the cytosolic enzyme glycerol-3-phosphate dehydrogenase [NAD(+)] to synthesize sn-glycerol 3-phosphate. Second, the mitochondrial outer membrane enzyme glycerol-3-phosphate acyltransferase esterifies an acyl-group to the sn-1 position of sn-glycerol 3-phosphate to form 1-acyl-sn-glycerol 3-phosphate (lysophosphatidic acid or LPA). Third, the enzyme 1-acyl-sn-glycerol-3-phosphate acyltransferase converts LPA into phosphatidic acid (PA or 1,2-diacyl-sn-glycerol 3-phosphate) by esterifying an acyl-group to the sn-2 position of the glycerol backbone. PA is then transferred to the inner mitochondrial membrane to continue cardiolipin synthesis. Fourth, magnesium-dependent phosphatidate cytidylyltransferase catalyzes the conversion of PA into CDP-diacylglycerol. Fifth, CDP-diacylglycerol--glycerol-3-phosphate 3-phosphatidyltransferase synthesizes phosphatidylglycerophosphate (PGP). Sixth, phosphatidylglycerophosphatase and protein-tyrosine phosphatase dephosphorylates PGP to form phosphatidylglycerol (PG). Last, cardiolipin synthase catalyzes the synthesis of cardiolipin by transferring a phosphatidyl group from a second CDP-diacylglycerol to PG. It requires a divalent metal cation cofactor.

References
PMID 16305752, PMID 16276094, PMID 19393038